Copper in an organism or community that the file does not name
Subsystem of iFap484 (opencobra/cobratoolbox), a genome-scale metabolic model of an organism or community that the file does not name. It holds 3 reactions and 5 genes.

- ATP_C10H16N5O13P3 [cytosol] + H2O_H2O [cytosol] + Cu+_Cu [cytosol] → ADP_C10H15N5O10P2 [cytosol] + H+ [cytosol] + Phosphate_H3O4P [cytosol] + Cu+_Cu [extracellular space]. Copper (Cu +1) ABC transporter (periplasm) (EC 3.6.3.54), encoded by FAEPRAA2165_01523.
- ATP_C10H16N5O13P3 [cytosol] + H2O_H2O [cytosol] + Cu2+_Cu [cytosol] → ADP_C10H15N5O10P2 [cytosol] + H+ [cytosol] + Phosphate_H3O4P [cytosol] + Cu2+_Cu [extracellular space]. Copper (Cu+2) ABC transporter (periplasm) (EC 3.6.3, 3.6.3.4), encoded by FAEPRAA2165_00119 and FAEPRAA2165_03256.
- Cu2+_Cu [extracellular space] → Cu2+_Cu [cytosol]. copper transport in via permease (no H+), encoded by FAEPRAA2165_00777 and FAEPRAA2165_02238.